Drug metabolism - other enzymes in Corynebacterium kroppenstedtii DSM 44385
Subsystem of 645127.4 (emmamglass/ProbioticsAndWomensHealth), a genome-scale metabolic model of Corynebacterium kroppenstedtii DSM 44385. It holds 8 reactions and 10 genes.
The model file names no subsystems; reactions are grouped by the subsystem or pathway that their identifiers have in BiGG, VMH, KEGG or MetaCyc, so a group may be only a fragment of its pathway.
Identifiers like ckp:ckrop_1652 are KEGG genes, often of other species, which seem to stand in for this genome's matching genes.

1. 6-Methylthiopurine 5'-Monophosphate Ribonucleotide:Diphosphate Phospho-D-Ribosyltransferase, EC 2.4.2.8
   6-Methylmercaptopurine + PRPP <-> 6-Methylthioinosine-5'-monophosphate + PPi + H+  (cytosol)
   Genes: ckp:ckrop_1652

2. 6-Thioinosine 5'-Monophosphate:Diphosphate Phospho-D-Ribosyltransferase, EC 2.4.2.8
   Mercaptopurine + PRPP <-> 6-Thioinosine 5'-monophosphate + PPi + H+  (cytosol)
   Genes: ckp:ckrop_1652

3. 6-thioinosine 5'-monophosphate:NAD+ oxidoreductase, EC 1.1.1.205
   6-Thioinosine 5'-monophosphate + H2O + NAD <-> 6-Thioxanthine 5'-monophosphate + NADH + H+  (cytosol)
   Genes: ckp:ckrop_0196 or ckp:ckrop_0323 or ckp:ckrop_0322

4. 6-Thioxanthine 5'-Monophosphate:L-Glutamine Amido-Ligase (Amp-Forming), EC 6.3.5.2
   H2O + ATP + L-Glutamine + 6-Thioxanthine 5'-monophosphate <-> 6-Thioguanosine monophosphate + PPi + AMP + L-Glutamate + 3 H+  (cytosol)
   Genes: ckp:ckrop_0324 or ckp:ckrop_0942 or ckp:ckrop_1395

5. 6-Thioguanosine Monophosphate:Diphosphate Phospho-D-Ribosyltransferase, EC 2.4.2.8
   Thioguanine + PRPP <-> PPi + H+ + 6-Thioguanosine monophosphate  (cytosol)
   Genes: ckp:ckrop_1652

6. 5'-deoxy-5-fluorocytidine aminohydrolase, EC 3.5.4.5
   5'-Deoxy-5-fluorocytidine + H2O + H+ <-> Doxifluridine + NH3  (cytosol)
   Genes: ckp:ckrop_1387 or dau:Daud_2046

7. 5'-deoxy-5-fluorouridine:phosphate deoxy-alpha-D-ribosyltransferase, EC 2.4.2.4
   5-FU + 5-Deoxyribose-1-phosphate -> Phosphate + Doxifluridine  (cytosol)
   Genes: ckp:ckrop_1388

8. 5-fluorodeoxyuridine:phosphate deoxy-alpha-D-ribosyltransferase, EC 2.4.2.4
   deoxyribose-1-phosphate + 5-FU -> Floxuridine + Phosphate  (cytosol)
   Genes: ckp:ckrop_1388

Genes: ckp:ckrop_0196, ckp:ckrop_0323, ckp:ckrop_0322, ckp:ckrop_0324, ckp:ckrop_0942, ckp:ckrop_1395, ckp:ckrop_1652, ckp:ckrop_1387, dau:Daud_2046, ckp:ckrop_1388